2-Oxocarboxylic acid metabolism - Amycolatopsis sp. AA4
KEGG pathway amyc01210
Organism: Amycolatopsis sp. AA4 (Prokaryotes > Bacteria > Actinomycetota > Amycolatopsis)
Genes are placed on KEGG's reference pathway by orthology. The organism may not use every step.
Class: Pathway map

2-Oxocarboxylic acids, also called 2-oxo acids and alpha-keto acids, are the most elementary set of metabolites that includes pyruvate (2-oxopropanoate), 2-oxobutanoate, oxaloacetate (2-oxosuccinate) and 2-oxoglutarate. This diagram illustrates the architecture of chain extension and modification reaction modules for 2-oxocarboxylic acids. The chain extension module RM001 is a tricarboxylic pathway where acetyl-CoA derived carbon is used to extend the chain length by one. The chain modification modules RM002 (including RM032) and RM033, together with a reductive amination step (RC00006 or RC00036), generate basic and branched-chain amino acids, respectively. The modification module RM030 is used in the biosynthesis of glucosinolates, a class of plant secondary metabolites, for conversion to oxime followed by addition of thio-glucose moiety. Furthermore, the chain extension from 2-oxoadipate to 2-oxosuberate is followed by coenzyme B biosynthesis in methonogenic archaea.

Valine/isoleucine biosynthesis, pyruvate => valine / 2-oxobutanoate => isoleucine (module M00019, complete in this genome)
1. Pyruvate => (S)-2-Acetolactate. (S)-2-Acetolactate + CO2 <=> 2 Pyruvate (R00226, EC 2.2.1.6). Catalysed by acetolactate synthase I/II/III large subunit: CU254_00550, CU254_06850, CU254_10980, CU254_12240, CU254_29280, CU254_31975, CU254_32060; acetolactate synthase I/III small subunit: CU254_06855.
2. (S)-2-Acetolactate <=> 3-Hydroxy-3-methyl-2-oxobutanoic acid (R05071, EC 1.1.1.86). Catalysed by ketol-acid reductoisomerase: CU254_06860.
3. 3-Hydroxy-3-methyl-2-oxobutanoic acid => (R)-2,3-Dihydroxy-3-methylbutanoate. (R)-2,3-Dihydroxy-3-methylbutanoate + NADP+ <=> 3-Hydroxy-3-methyl-2-oxobutanoic acid + NADPH + H+ (R04440, EC 1.1.1.86). Catalysed by ketol-acid reductoisomerase: CU254_06860.
Alternative to steps 2-3: (S)-2-Acetolactate => (R)-2,3-Dihydroxy-3-methylbutanoate. (R)-2,3-Dihydroxy-3-methylbutanoate + NADP+ <=> (S)-2-Acetolactate + NADPH + H+ (R04439, EC 1.1.1.86). Catalysed by ketol-acid reductoisomerase: CU254_06860.
4. (R)-2,3-Dihydroxy-3-methylbutanoate => 3-Methyl-2-oxobutanoic acid. (R)-2,3-Dihydroxy-3-methylbutanoate <=> 3-Methyl-2-oxobutanoic acid + H2O (R04441, EC 4.2.1.9). Catalysed by dihydroxy-acid dehydratase: CU254_06840, CU254_17140.
5. 3-Methyl-2-oxobutanoic acid <=> L-Valine. L-Valine + 2-Oxoglutarate <=> 3-Methyl-2-oxobutanoic acid + L-Glutamate (R01214, EC 2.6.1.42). Catalysed by branched-chain amino acid aminotransferase: CU254_08815, CU254_21445.
6. New starting compound: 2-Oxobutanoate => (S)-2-Aceto-2-hydroxybutanoate. Pyruvate + 2-Oxobutanoate <=> (S)-2-Aceto-2-hydroxybutanoate + CO2 (R08648, EC 2.2.1.6). Catalysed by acetolactate synthase I/II/III large subunit: CU254_00550, CU254_06850, CU254_10980, CU254_12240, CU254_29280, CU254_31975, CU254_32060; acetolactate synthase I/III small subunit: CU254_06855.
7. (S)-2-Aceto-2-hydroxybutanoate <=> (R)-3-Hydroxy-3-methyl-2-oxopentanoate (R05069, EC 1.1.1.86). Catalysed by ketol-acid reductoisomerase: CU254_06860.
8. (R)-3-Hydroxy-3-methyl-2-oxopentanoate => (R)-2,3-Dihydroxy-3-methylpentanoate. (R)-2,3-Dihydroxy-3-methylpentanoate + NADP+ <=> (R)-3-Hydroxy-3-methyl-2-oxopentanoate + NADPH + H+ (R05068, EC 1.1.1.86). Catalysed by ketol-acid reductoisomerase: CU254_06860.
9. (R)-2,3-Dihydroxy-3-methylpentanoate => (S)-3-Methyl-2-oxopentanoic acid. (R)-2,3-Dihydroxy-3-methylpentanoate <=> (S)-3-Methyl-2-oxopentanoic acid + H2O (R05070, EC 4.2.1.9). Catalysed by dihydroxy-acid dehydratase: CU254_06840, CU254_17140.
10. (S)-3-Methyl-2-oxopentanoic acid <=> L-Isoleucine. L-Isoleucine + 2-Oxoglutarate <=> (S)-3-Methyl-2-oxopentanoic acid + L-Glutamate (R02199, EC 2.6.1.42). Catalysed by branched-chain amino acid aminotransferase: CU254_08815, CU254_21445.

Citrate cycle, first carbon oxidation, oxaloacetate => 2-oxoglutarate (module M00010, complete in this genome)
1. Oxaloacetate + Acetyl-CoA => Citrate. Citrate + CoA <=> Acetyl-CoA + H2O + Oxaloacetate (R00351, EC 2.3.3.1). Catalysed by citrate synthase: CU254_34860, CU254_35020.
2. Citrate => Isocitrate. Citrate <=> cis-Aconitate + H2O (R01325, EC 4.2.1.3). Catalysed by aconitate hydratase: CU254_15465, acnA (CU254_18000). Then: Isocitrate <=> cis-Aconitate + H2O (R01900, EC 4.2.1.3). Catalysed by aconitate hydratase: CU254_15465, acnA. Alternatively: Citrate <=> Isocitrate (R01324, EC 4.2.1.3). Catalysed by aconitate hydratase: CU254_15465, acnA.
3. Isocitrate => 2-Oxoglutarate. Isocitrate + NADP+ <=> Oxalosuccinate + NADPH + H+ (R01899, EC 1.1.1.42). Catalysed by isocitrate dehydrogenase: CU254_02725. Then: Oxalosuccinate <=> 2-Oxoglutarate + CO2 (R00268, EC 1.1.1.42). Catalysed by isocitrate dehydrogenase: CU254_02725. Alternatively: Isocitrate + NADP+ <=> 2-Oxoglutarate + CO2 + NADPH + H+ (R00267, EC 1.1.1.42). Catalysed by isocitrate dehydrogenase: CU254_02725.

Ornithine biosynthesis, glutamate => ornithine (module M00028, complete in this genome)
1. L-Glutamate => N-Acetyl-L-glutamate. Acetyl-CoA + L-Glutamate <=> CoA + N-Acetyl-L-glutamate (R00259, EC 2.3.1.1). Catalysed by amino-acid N-acetyltransferase: CU254_24785; glutamate N-acetyltransferase / amino-acid N-acetyltransferase: CU254_22475; N-acetylglutamate synthase: CU254_03590.
2. N-Acetyl-L-glutamate => N-Acetyl-L-glutamate 5-phosphate. ATP + N-Acetyl-L-glutamate <=> ADP + N-Acetyl-L-glutamate 5-phosphate (R02649, EC 2.7.2.8). Catalysed by acetylglutamate kinase: argB (CU254_22470).
3. N-Acetyl-L-glutamate 5-phosphate => N-Acetyl-L-glutamate 5-semialdehyde. N-Acetyl-L-glutamate 5-semialdehyde + Orthophosphate + NADP+ <=> N-Acetyl-L-glutamate 5-phosphate + NADPH + H+ (R03443, EC 1.2.1.38). Catalysed by N-acetyl-gamma-glutamyl-phosphate reductase: CU254_22480.
4. N-Acetyl-L-glutamate 5-semialdehyde => N-Acetylornithine. N-Acetylornithine + 2-Oxoglutarate <=> N-Acetyl-L-glutamate 5-semialdehyde + L-Glutamate (R02283, EC 2.6.1.11). Catalysed by acetylornithine/N-succinyldiaminopimelate aminotransferase: CU254_22465.
5. N-Acetylornithine => L-Ornithine. N-Acetylornithine + H2O <=> Acetate + L-Ornithine (R00669, EC 3.5.1.16). Catalysed by acetylornithine deacetylase: CU254_20660. Alternatively: N-Acetylornithine + L-Glutamate <=> L-Ornithine + N-Acetyl-L-glutamate (R02282, EC 2.3.1.35). Catalysed by glutamate N-acetyltransferase / amino-acid N-acetyltransferase: CU254_22475.

Leucine biosynthesis, 2-oxoisovalerate => 2-oxoisocaproate (module M00432, complete in this genome)
1. 3-Methyl-2-oxobutanoic acid + Acetyl-CoA => alpha-Isopropylmalate. alpha-Isopropylmalate + CoA <=> Acetyl-CoA + 3-Methyl-2-oxobutanoic acid + H2O (R01213, EC 2.3.3.13). Catalysed by 2-isopropylmalate synthase: CU254_06950, CU254_34050, leuA (CU254_37005).
2. alpha-Isopropylmalate => (2R,3S)-3-Isopropylmalate. alpha-Isopropylmalate <=> 2-Isopropylmaleate + H2O (R03968, EC 4.2.1.33). Catalysed by 3-isopropylmalate/(R)-2-methylmalate dehydratase large subunit: leuC (CU254_07020); 3-isopropylmalate/(R)-2-methylmalate dehydratase small subunit: leuD (CU254_07025). Then: (2R,3S)-3-Isopropylmalate <=> 2-Isopropylmaleate + H2O (R04001, EC 4.2.1.33). Catalysed by 3-isopropylmalate/(R)-2-methylmalate dehydratase large subunit: leuC; 3-isopropylmalate/(R)-2-methylmalate dehydratase small subunit: leuD.
3. (2R,3S)-3-Isopropylmalate => 4-Methyl-2-oxopentanoate. (2R,3S)-3-Isopropylmalate + NAD+ <=> (2S)-2-Isopropyl-3-oxosuccinate + NADH + H+ (R04426, EC 1.1.1.85). Catalysed by 3-isopropylmalate dehydrogenase: CU254_06930. Then: 4-Methyl-2-oxopentanoate + CO2 <=> (2S)-2-Isopropyl-3-oxosuccinate (R01652). Non-enzymatic.

Ectoine biosynthesis, aspartate => ectoine (module M00033, complete in this genome)
1. L-Aspartate => 4-Phospho-L-aspartate. ATP + L-Aspartate <=> ADP + 4-Phospho-L-aspartate (R00480, EC 2.7.2.4). Catalysed by aspartate kinase: CU254_36980.
2. 4-Phospho-L-aspartate => L-Aspartate 4-semialdehyde. L-Aspartate 4-semialdehyde + Orthophosphate + NADP+ <=> 4-Phospho-L-aspartate + NADPH + H+ (R02291, EC 1.2.1.11). Catalysed by aspartate-semialdehyde dehydrogenase: CU254_36975.
3. L-Aspartate 4-semialdehyde => L-2,4-Diaminobutanoate. L-Glutamate + L-Aspartate 4-semialdehyde <=> 2-Oxoglutarate + L-2,4-Diaminobutanoate (R06977, EC 2.6.1.76). Catalysed by diaminobutyrate-2-oxoglutarate transaminase: CU254_23795, ectB (CU254_35665).
4. L-2,4-Diaminobutanoate => N(gamma)-Acetyldiaminobutyrate. L-2,4-Diaminobutanoate + Acetyl-CoA <=> N(gamma)-Acetyldiaminobutyrate + CoA (R06978, EC 2.3.1.178). Catalysed by L-2,4-diaminobutyric acid acetyltransferase: ectA (CU254_35670).
5. N(gamma)-Acetyldiaminobutyrate => Ectoine. N(gamma)-Acetyldiaminobutyrate <=> H2O + Ectoine (R06979, EC 4.2.1.108). Catalysed by L-ectoine synthase: ectC (CU254_35660).

Isoleucine biosynthesis, pyruvate => 2-oxobutanoate (module M00535, partly present)
1. Pyruvate => (R)-2-Methylmalate. Reaction R07399. No gene is listed for this step.
2. (R)-2-Methylmalate => 2-Methylmaleate. (R)-2-Methylmalate <=> 2-Methylmaleate + H2O (R03896, EC 4.2.1.35). Catalysed by 3-isopropylmalate/(R)-2-methylmalate dehydratase large subunit: leuC; 3-isopropylmalate/(R)-2-methylmalate dehydratase small subunit: leuD.
3. 2-Methylmaleate => D-erythro-3-Methylmalate. 2-Methylmaleate + H2O <=> D-erythro-3-Methylmalate (R03898, EC 4.2.1.35). Catalysed by 3-isopropylmalate/(R)-2-methylmalate dehydratase large subunit: leuC; 3-isopropylmalate/(R)-2-methylmalate dehydratase small subunit: leuD.
4. D-erythro-3-Methylmalate => 2-Oxobutanoate. 2-Oxobutanoate + CO2 + NADH + H+ <=> D-erythro-3-Methylmalate + NAD+ (R00994, EC 1.1.1.85). Catalysed by 3-isopropylmalate dehydrogenase: CU254_06930.

Further reactions
Links 2-Oxoglutarate + L-Phenylalanine and L-Glutamate + Phenylpyruvate. L-Phenylalanine + 2-Oxoglutarate <=> Phenylpyruvate + L-Glutamate (R00694, EC 2.6.1.1). Catalysed by aspartate aminotransferase: CU254_42120.
Links 2-Oxoglutarate + L-Tyrosine and L-Glutamate + 3-(4-Hydroxyphenyl)pyruvate. L-Tyrosine + 2-Oxoglutarate <=> 3-(4-Hydroxyphenyl)pyruvate + L-Glutamate (R00734, EC 2.6.1.1). Catalysed by aspartate aminotransferase: CU254_42120.
2-Oxoglutarate => Succinyl-CoA. 2 Reduced ferredoxin + Succinyl-CoA + CO2 + 2 H+ <=> 2 Oxidized ferredoxin + 2-Oxoglutarate + CoA (R01197, EC 1.2.7.11, 1.2.7.3). Catalysed by 2-oxoglutarate/2-oxoacid ferredoxin oxidoreductase subunit alpha: CU254_01440; 2-oxoglutarate/2-oxoacid ferredoxin oxidoreductase subunit beta: CU254_01435.
2-Oxoglutarate => Succinyl-CoA. 2-Oxoglutarate + CoA + NAD+ <=> Succinyl-CoA + CO2 + NADH + H+ (R08549, EC 1.2.1.105). Catalysed by dihydrolipoyl dehydrogenase: lpdA (CU254_08775), lpdA (CU254_28070); multifunctional 2-oxoglutarate metabolism enzyme: kgd (CU254_32270).
2-Oxoadipate => Glutaryl-CoA. 2-Oxoadipate + CoA + NAD+ <=> Glutaryl-CoA + CO2 + NADH + H+ (R01933, EC 1.2.1.-). Catalysed by dihydrolipoyl dehydrogenase: lpdA.
2-Oxoadipate <=> L-2-Aminoadipate. L-2-Aminoadipate + 2-Oxoglutarate <=> 2-Oxoadipate + L-Glutamate (R01939, EC 2.6.1.39). Catalysed by 2-aminoadipate transaminase: CU254_39230.
Pyruvate => Acetyl-CoA. Pyruvate + CoA + NAD+ <=> Acetyl-CoA + CO2 + NADH + H+ (R00209, EC 1.2.1.104). Catalysed by pyruvate dehydrogenase E1 component: aceE (CU254_08605), CU254_22050; dihydrolipoyl dehydrogenase: lpdA; pyruvate dehydrogenase E2 component (dihydrolipoyllysine-residue acetyltransferase): sucB (CU254_08770).
Pyruvate => Acetyl-CoA. 2 Reduced ferredoxin + Acetyl-CoA + CO2 + 2 H+ <=> 2 Oxidized ferredoxin + Pyruvate + CoA (R01196, EC 1.2.7.11). Catalysed by 2-oxoglutarate/2-oxoacid ferredoxin oxidoreductase subunit alpha: CU254_01440; 2-oxoglutarate/2-oxoacid ferredoxin oxidoreductase subunit beta: CU254_01435.
3-Methyl-2-oxobutanoic acid => 2-Methylpropanoyl-CoA. 3-Methyl-2-oxobutanoic acid + CoA + NAD+ <=> 2-Methylpropanoyl-CoA + CO2 + NADH + H+ (R01210, EC 1.2.1.25). Catalysed by 2-oxoisovalerate dehydrogenase E1 component subunit alpha: pdhA (CU254_30285), pdhA (CU254_38615); 2-oxoisovalerate dehydrogenase E1 component subunit beta: CU254_30290, CU254_38620; dihydrolipoyl dehydrogenase: lpdA; 2-oxoisovalerate dehydrogenase E2 component (dihydrolipoyl transacylase): CU254_30295, CU254_38625.
2-Oxobutanoate <=> (S)-2-Aminobutanoate. (S)-2-Aminobutanoate + 2-Oxoglutarate <=> 2-Oxobutanoate + L-Glutamate (R10991, EC 2.6.1.42). Catalysed by branched-chain amino acid aminotransferase: CU254_08815, CU254_21445.
(S)-3-Methyl-2-oxopentanoic acid => (S)-2-Methylbutanoyl-CoA. (S)-3-Methyl-2-oxopentanoic acid + CoA + NAD+ <=> (S)-2-Methylbutanoyl-CoA + CO2 + NADH + H+ (R03171, EC 1.2.1.25). Catalysed by 2-oxoisovalerate dehydrogenase E1 component subunit alpha: pdhA; 2-oxoisovalerate dehydrogenase E1 component subunit beta: CU254_30290, CU254_38620; dihydrolipoyl dehydrogenase: lpdA; 2-oxoisovalerate dehydrogenase E2 component (dihydrolipoyl transacylase): CU254_30295, CU254_38625.
Oxaloacetate <=> L-Aspartate. L-Aspartate + 2-Oxoglutarate <=> Oxaloacetate + L-Glutamate (R00355, EC 2.6.1.1). Catalysed by aspartate aminotransferase: CU254_42120.
alpha-Isopropylmalate => (2R,3S)-3-Isopropylmalate. (2R,3S)-3-Isopropylmalate <=> alpha-Isopropylmalate (R10170, EC 4.2.1.33). Catalysed by 3-isopropylmalate/(R)-2-methylmalate dehydratase large subunit: leuC; 3-isopropylmalate/(R)-2-methylmalate dehydratase small subunit: leuD.
(2R,3S)-3-Isopropylmalate => 4-Methyl-2-oxopentanoate. (2R,3S)-3-Isopropylmalate + NAD+ <=> 4-Methyl-2-oxopentanoate + CO2 + NADH + H+ (R10052, EC 1.1.1.85). Catalysed by 3-isopropylmalate dehydrogenase: CU254_06930.
4-Methyl-2-oxopentanoate <=> L-Leucine. L-Leucine + 2-Oxoglutarate <=> 4-Methyl-2-oxopentanoate + L-Glutamate (R01090, EC 2.6.1.42). Catalysed by branched-chain amino acid aminotransferase: CU254_08815, CU254_21445.
4-Methyl-2-oxopentanoate => 3-Methylbutanoyl-CoA. 4-Methyl-2-oxopentanoate + CoA + NAD+ <=> 3-Methylbutanoyl-CoA + CO2 + NADH + H+ (R01651, EC 1.2.1.25). Catalysed by 2-oxoisovalerate dehydrogenase E1 component subunit alpha: pdhA; 2-oxoisovalerate dehydrogenase E1 component subunit beta: CU254_30290, CU254_38620; dihydrolipoyl dehydrogenase: lpdA; 2-oxoisovalerate dehydrogenase E2 component (dihydrolipoyl transacylase): CU254_30295, CU254_38625.
L-Alanine <=> Pyruvate. L-Alanine + Glyoxylate <=> Pyruvate + Glycine (R00369, EC 2.6.1.-). Catalysed by 2-aminoadipate transaminase: CU254_39230.
2-(2'-Methylthio)ethylmalic acid <=> 3-(2'-Methylthio)ethylmalic acid (R08620, EC 4.2.1.170). Catalysed by 3-isopropylmalate/(R)-2-methylmalate dehydratase large subunit: leuC.
Links 2-Oxo-5-methylthiopentanoic acid and Homomethionine. 2-Oxo-5-methylthiopentanoic acid + L-Amino acid <=> Homomethionine + 2-Oxo acid (R08622, EC 2.6.1.-). Catalysed by branched-chain amino acid aminotransferase: CU254_08815, CU254_21445.
2-(3'-Methylthio)propylmalic acid <=> 3-(3'-Methylthio)propylmalic acid (R08624, EC 4.2.1.170). Catalysed by 3-isopropylmalate/(R)-2-methylmalate dehydratase large subunit: leuC.
Links 2-Oxo-6-methylthiohexanoic acid and Dihomomethionine. 2-Oxo-6-methylthiohexanoic acid + L-Amino acid <=> Dihomomethionine + 2-Oxo acid (R08626, EC 2.6.1.-). Catalysed by branched-chain amino acid aminotransferase: CU254_08815, CU254_21445.
2-(4'-Methylthio)butylmalic acid <=> 3-(4'-Methylthio)butylmalic acid (R08628, EC 4.2.1.170). Catalysed by 3-isopropylmalate/(R)-2-methylmalate dehydratase large subunit: leuC.
2-(5'-Methylthio)pentylmalic acid <=> 3-(5'-Methylthio)pentylmalic acid (R08634, EC 4.2.1.170). Catalysed by 3-isopropylmalate/(R)-2-methylmalate dehydratase large subunit: leuC.
2-(6'-Methylthio)hexylmalic acid <=> 3-(6'-Methylthio)hexylmalic acid (R08641, EC 4.2.1.170). Catalysed by 3-isopropylmalate/(R)-2-methylmalate dehydratase large subunit: leuC.
2-(7'-Methylthio)heptylmalic acid <=> 3-(7'-Methylthio)heptylmalic acid (R08645, EC 4.2.1.170). Catalysed by 3-isopropylmalate/(R)-2-methylmalate dehydratase large subunit: leuC.

Modules complete in this genome
Valine/isoleucine biosynthesis, pyruvate => valine / 2-oxobutanoate => isoleucine (M00019)
Ornithine biosynthesis, glutamate => ornithine (M00028)
Ectoine biosynthesis, aspartate => ectoine (M00033)
Citrate cycle, first carbon oxidation, oxaloacetate => 2-oxoglutarate (M00010)
Citrate cycle, second carbon oxidation, 2-oxoglutarate => oxaloacetate (M00011)
Leucine biosynthesis, 2-oxoisovalerate => 2-oxoisocaproate (M00432)
Pyruvate oxidation, pyruvate => acetyl-CoA (M00307)
